One subsystem of Leaf359 (apachecolab/GEM-Generation-Pipeline), a genome-scale metabolic model of an organism or community that the file does not name: 14 reactions and 6 genes.

1. 3,4-Dihydroxy-2-butanone-4-phosphate synthase, EC 4.1.99.12
   D-Ribulose 5-phosphate -> 3,4-dihydroxy-2-butanone 4-phosphate + Formate  (cytosol)
   Genes: WP_056066492.1

2. Riboflavin synthase, EC 2.5.1.78, 2.5.1.9
   4-(1-D-Ribitylamino)-5-aminouracil + 3,4-dihydroxy-2-butanone 4-phosphate -> 6,7-Dimethyl-8-(1-D-ribityl)lumazine + 2 H_2O + Phosphate  (cytosol)
   Genes: WP_056067708.1 or WP_056069619.1 or (WP_056067708.1 and WP_056069619.1)

3. Riboflavin synthase, EC 2.5.1.9
   2 6,7-Dimethyl-8-(1-D-ribityl)lumazine -> 4-(1-D-Ribitylamino)-5-aminouracil + Riboflavin  (cytosol)
   Genes: WP_056067708.1 or WP_056069619.1 or (WP_056067708.1 and WP_056069619.1)

4. Riboflavin kinase, EC 2.7.1.26
   ATP + Riboflavin -> ADP + FMN C17H19N4O9P + H+  (cytosol)
   Genes: WP_056071671.1

5. FMN adenylyltransferase, EC 2.7.7.2
   ATP + FMN C17H19N4O9P + H+ -> FAD + Diphosphate  (cytosol)
   Genes: WP_056071671.1

6. Diaminohydroxyphosphoribosylaminopyrimidine deaminase
   2 5 Diamino 6 hydroxy 4 5 phosphoribosylamino pyrimidine + H_2O + H+ -> 5-Amino-6-(5'-phosphoribosylamino)uracil + Ammonium  (cytosol)
   Genes: WP_056069412.1

7. 5-amino-6-(5-phosphoribosylamino)uracil reductase, EC 1.1.1.193
   5-Amino-6-(5'-phosphoribosylamino)uracil + H+ + NADPH -> 5-Amino-6-(5'-phosphoribitylamino)uracil + NADP+  (cytosol)
   Genes: WP_056069412.1

8. Pyrimidine phosphatase, EC 3.1.3.-, 3.1.3.104
   5-Amino-6-(5'-phosphoribitylamino)uracil + H_2O -> 4-(1-D-Ribitylamino)-5-aminouracil + Phosphate  (cytosol)
   Genes: WP_056069619.1

9. Diaminohydroxyphosphoribosylaminopryrimidine deaminase (25drapp), EC 3.5.4.26
   2,5-Diamino-6-(ribosylamino)-4-(3H)-pyrimidinone 5'-phosphate + H_2O + H+ -> 5-Amino-6-(5'-phosphoribosylamino)uracil + Ammonium  (cytosol)
   Genes: WP_056069412.1

10. GTP cyclohydrolase II
   GTP + 3 H_2O -> 2 5 Diamino 6 hydroxy 4 5 phosphoribosylamino pyrimidine + Formate + 2 H+ + Diphosphate  (cytosol)
   Genes: WP_056066492.1

11. GTP cyclohydrolase II (25drapp), EC 3.5.4.25
   GTP + 3 H_2O -> 2,5-Diamino-6-(ribosylamino)-4-(3H)-pyrimidinone 5'-phosphate + Formate + 2 H+ + Diphosphate  (cytosol)
   Genes: WP_056066492.1

12. GDP diphosphokinase, EC 2.7.6.5
   ATP + GDP -> AMP + H+ + Guanosine 3',5'-bis(diphosphate)  (cytosol)
   Genes: WP_056072953.1

13. GTP diphosphokinase, EC 2.7.6.5
   ATP + GTP -> AMP + Guanosine 3'-diphosphate 5'-triphosphate + H+  (cytosol)
   Genes: WP_056072953.1

14. ATP:GTP 3'-diphosphotransferase, EC 2.7.6.5
   ATP + GTP -> AMP + Guanosine 3'-diphosphate 5'-triphosphate + H+  (cytosol)
   Genes: WP_056072953.1

Subsystem: Vitamin B2 metabolism